Pathway: Oxidative phosphorylation - Curtobacterium sp. TXMA1
KEGG pathway curt00190
Organism: Curtobacterium sp. TXMA1 (Prokaryotes > Bacteria > Actinomycetota > Curtobacterium)
Projected from a reference pathway through KEGG orthologs, so not all of it need apply to this organism.
Only part of this genome's gene assignments is listed here.
Class: Metabolism > Energy metabolism

## Reactions
Succinate + Quinone => Fumarate + Hydroquinone. Quinone + Succinate <=> Hydroquinone + Fumarate (R02164, EC 1.3.5.1). Catalysed by succinate dehydrogenase flavoprotein subunit: sdhA (LCG91_10535); succinate dehydrogenase cytochrome b subunit: sdhC (LCG91_10525); succinate dehydrogenase membrane anchor subunit: sdhD (LCG91_10530).

## Other genes on the map
cydB (LCG91_06515): cytochrome bd ubiquinol oxidase subunit II [K00426; EC 7.1.1.7]
atpB (LCG91_08945): F-type H+-transporting ATPase subunit a [K02108]
atpE (LCG91_08940): F-type H+-transporting ATPase subunit c [K02110]
atpA (LCG91_08925): F-type H+/Na+-transporting ATPase subunit alpha [K02111; EC 7.1.2.2, 7.2.2.1]
atpD (LCG91_08915): F-type H+/Na+-transporting ATPase subunit beta [K02112; EC 7.1.2.2, 7.2.2.1]
LCG91_08910: F0F1 ATP synthase subunit epsilon [K02114]
LCG91_08920: F0F1 ATP synthase subunit gamma [K02115]
LCG91_08375: heme o synthase [K02257; EC 2.5.1.141]
ctaD (LCG91_06460): cytochrome c oxidase subunit I [K02274; EC 7.1.1.9]
coxB (LCG91_06455): cytochrome c oxidase subunit II [K02275; EC 7.1.1.9]

## Modules complete in this genome
Succinate dehydrogenase, prokaryotes (M00149)
Cytochrome c oxidase, prokaryotes (M00155)
F-type ATPase, prokaryotes and chloroplasts (M00157)
